Citric Acid Cycle in an organism or community that the file does not name
Subsystem of JX_bin_39_pep (JianfengLiu1/Biohydrogen_GEMs_iMeta), a genome-scale metabolic model of an organism or community that the file does not name. It holds 4 reactions and 2 genes.
The model file names no subsystems; reactions are grouped by the subsystem or pathway that their identifiers have in BiGG, VMH, KEGG or MetaCyc, so a group may be only a fragment of its pathway.

reaction | equation | compartment | EC | gene rule | PMID
FUM: Fumarase | Fumarate + H2O ⇌ L-Malate | cytosol | 4.2.1.2 | JX_bin_39_GM001019 | -
CS: Citrate synthase | Acetyl-CoA + H2O + Oxaloacetate → Citrate + CoA + H+ | cytosol | 2.3.3.1, 2.3.3.16, 2.3.3.3 | - | -
ACONT: Aconitate hydratase | Citrate ⇌ Isocitrate | cytosol | 4.2.1.3 | - | -
ICDHyr: Isocitrate dehydrogenase (NADP) | Isocitrate + NADP+ ⇌ 2-Oxoglutarate + CO2 + NADPH | cytosol | 1.1.1.42 | JX_bin_39_GM000033 | -

Genes: JX_bin_39_GM001019, JX_bin_39_GM000033